Pathway: Pentose phosphate pathway - Erythrobacter litoralis HTCC2594
KEGG pathway eli00030
Organism: Erythrobacter litoralis HTCC2594 (Prokaryotes > Bacteria > Alphaproteobacteria > Erythrobacter)
Genes are placed on KEGG's reference pathway by orthology. The organism may not use every step.
Class: Metabolism > Carbohydrate metabolism

The pentose phosphate pathway is a process of glucose turnover that produces NADPH as reducing equivalents and pentoses as essential parts of nucleotides. There are two different phases in the pathway. One is irreversible oxidative phase in which glucose-6P is converted to ribulose-5P by oxidative decarboxylation, and NADPH is generated. The other is reversible non-oxidative phase in which phosphorylated sugars are interconverted to generate xylulose-5P, ribulose-5P, and ribose-5P. Phosphoribosyl pyrophosphate (PRPP) formed from ribose-5P is an activated compound used in the biosynthesis of histidine and purine/pyrimidine nucleotides. This pathway map also shows the Entner-Doudoroff pathway where 6-P-gluconate is dehydrated and then cleaved into pyruvate and glyceraldehyde-3P.

Pentose phosphate pathway, non-oxidative phase, fructose-6P => ribose-5P (module M00007, complete in this genome)
1) D-Fructose 6-phosphate + D-Glyceraldehyde 3-phosphate <=> D-Erythrose 4-phosphate + D-Xylulose 5-phosphate (R01067, EC 2.2.1.1). Catalysed by transketolase: ELI_05205.
2) D-Erythrose 4-phosphate + D-Fructose 6-phosphate <=> Sedoheptulose 7-phosphate + D-Glyceraldehyde 3-phosphate. Sedoheptulose 7-phosphate + D-Glyceraldehyde 3-phosphate <=> D-Erythrose 4-phosphate + D-Fructose 6-phosphate (R08575, EC 2.2.1.2). Catalysed by transaldolase: ELI_08705.
3) Sedoheptulose 7-phosphate + D-Glyceraldehyde 3-phosphate <=> D-Ribose 5-phosphate + D-Xylulose 5-phosphate (R01641, EC 2.2.1.1). Catalysed by transketolase: ELI_05205.
4) D-Xylulose 5-phosphate <=> D-Ribulose 5-phosphate. D-Ribulose 5-phosphate <=> D-Xylulose 5-phosphate (R01529, EC 5.1.3.1). Catalysed by ribulose-phosphate 3-epimerase: ELI_12550.
5) D-Ribulose 5-phosphate <=> D-Ribose 5-phosphate. D-Ribose 5-phosphate <=> D-Ribulose 5-phosphate (R01056, EC 5.3.1.6). Catalysed by ribose 5-phosphate isomerase B: ELI_05655.

Entner-Doudoroff pathway, glucose-6P => glyceraldehyde-3P + pyruvate (module M00008, complete in this genome)
1) beta-D-Glucose 6-phosphate => D-Glucono-1,5-lactone 6-phosphate. beta-D-Glucose 6-phosphate + NADP+ <=> D-Glucono-1,5-lactone 6-phosphate + NADPH + H+ (R02736, EC 1.1.1.363, 1.1.1.49). Catalysed by glucose-6-phosphate 1-dehydrogenase: ELI_00545.
2) D-Glucono-1,5-lactone 6-phosphate => 6-Phospho-D-gluconate. D-Glucono-1,5-lactone 6-phosphate + H2O <=> 6-Phospho-D-gluconate (R02035, EC 3.1.1.31). Catalysed by 6-phosphogluconolactonase: ELI_09925.
3) 6-Phospho-D-gluconate => 2-Dehydro-3-deoxy-6-phospho-D-gluconate. 6-Phospho-D-gluconate <=> 2-Dehydro-3-deoxy-6-phospho-D-gluconate + H2O (R02036, EC 4.2.1.12). Catalysed by phosphogluconate dehydratase: ELI_00540.
4) 2-Dehydro-3-deoxy-6-phospho-D-gluconate <=> D-Glyceraldehyde 3-phosphate + Pyruvate (R05605, EC 4.1.2.14). Catalysed by 2-dehydro-3-deoxyphosphogluconate aldolase / (4S)-4-hydroxy-2-oxoglutarate aldolase: ELI_00530.

Pentose phosphate pathway (Pentose phosphate cycle) (module M00004, partly present)
1) beta-D-Glucose 6-phosphate => D-Glucono-1,5-lactone 6-phosphate. Reaction R02736 (ELI_00545), as in step 1 of module M00008. Alternatively: beta-D-Glucose 6-phosphate + NAD+ <=> D-Glucono-1,5-lactone 6-phosphate + NADH + H+ (R10907, EC 1.1.1.363). Catalysed by glucose-6-phosphate 1-dehydrogenase: ELI_00545.
2) D-Glucono-1,5-lactone 6-phosphate => 6-Phospho-D-gluconate. Reaction R02035 (ELI_09925), as in step 2 of module M00008.
3) 6-Phospho-D-gluconate => D-Ribulose 5-phosphate. Reaction R01528 or R10221. No gene is listed for this step.
4) D-Ribulose 5-phosphate <=> D-Xylulose 5-phosphate. Reaction R01529 (ELI_12550), as in step 4 of module M00007.
5) From the product of step 3: D-Ribulose 5-phosphate <=> D-Ribose 5-phosphate. Reaction R01056 (ELI_05655), as in step 5 of module M00007.
6) D-Ribose 5-phosphate + D-Xylulose 5-phosphate <=> Sedoheptulose 7-phosphate + D-Glyceraldehyde 3-phosphate. Reaction R01641 (ELI_05205), as in step 3 of module M00007.
7) Sedoheptulose 7-phosphate + D-Glyceraldehyde 3-phosphate <=> D-Erythrose 4-phosphate + D-Fructose 6-phosphate. Reaction R08575 (ELI_08705), as in step 2 of module M00007.
8) D-Erythrose 4-phosphate + D-Xylulose 5-phosphate <=> D-Fructose 6-phosphate + D-Glyceraldehyde 3-phosphate. Reaction R01067 (ELI_05205), as in step 1 of module M00007.
9) D-Fructose 6-phosphate <=> alpha-D-Glucose 6-phosphate. alpha-D-Glucose 6-phosphate <=> D-Fructose 6-phosphate (R13199, EC 5.3.1.9). Catalysed by glucose-6-phosphate isomerase: ELI_04850.
10) alpha-D-Glucose 6-phosphate <=> beta-D-Glucose 6-phosphate (R02739, EC 5.3.1.9). Catalysed by glucose-6-phosphate isomerase: ELI_04850.

Further reactions
- D-Fructose 1,6-bisphosphate <=> D-Glyceraldehyde 3-phosphate. D-Fructose 1,6-bisphosphate <=> Glycerone phosphate + D-Glyceraldehyde 3-phosphate (R01068, EC 4.1.2.13). Catalysed by fructose-bisphosphate aldolase, class I: ELI_05235.
- D-Ribose 5-phosphate <=> 5-Phospho-alpha-D-ribose 1-diphosphate. ATP + D-Ribose 5-phosphate <=> AMP + 5-Phospho-alpha-D-ribose 1-diphosphate (R01049, EC 2.7.6.1). Catalysed by ribose-phosphate pyrophosphokinase: ELI_13790.
- D-Fructose 1,6-bisphosphate => D-Fructose 6-phosphate. D-Fructose 1,6-bisphosphate + H2O <=> D-Fructose 6-phosphate + Orthophosphate (R00762, EC 3.1.3.11). Catalysed by fructose-1,6-bisphosphatase II / sedoheptulose-1,7-bisphosphatase: ELI_13785.
- alpha-D-Glucose 6-phosphate <=> beta-D-Fructose 6-phosphate (R02740, EC 5.3.1.9). Catalysed by glucose-6-phosphate isomerase: ELI_04850.

Compounds on the reference map, across all species
Pyruvate; D-Glucose; D-Fructose 6-phosphate; D-Ribose 5-phosphate; D-Glyceraldehyde 3-phosphate; 5-Phospho-alpha-D-ribose 1-diphosphate; D-Ribose; 3-Phospho-D-glycerate; D-Glucono-1,5-lactone; D-Ribulose 5-phosphate; 2-Dehydro-3-deoxy-D-gluconate; beta-D-Glucose; D-Xylulose 5-phosphate; D-Gluconic acid; D-Glycerate; D-Erythrose 4-phosphate; 6-Phospho-D-gluconate; D-Fructose 1,6-bisphosphate; D-Glyceraldehyde; alpha-D-Ribose 1-phosphate; 2-Phospho-D-glycerate; alpha-D-Glucose 6-phosphate; 2-Deoxy-D-ribose 1-phosphate; 2-Deoxy-D-ribose 5-phosphate; D-Ribose 1,5-bisphosphate; beta-D-Glucose 6-phosphate; D-Ribulose 1,5-bisphosphate; 6-Phospho-2-dehydro-D-gluconate; D-Glucono-1,5-lactone 6-phosphate; Deoxyribose; Sedoheptulose; 2-Amino-2-deoxy-D-gluconate; 2-Dehydro-3-deoxy-6-phospho-D-gluconate; Sedoheptulose 7-phosphate; D-arabino-Hex-3-ulose 6-phosphate; 2-Keto-D-gluconic acid; D-Glucosaminate-6-phosphate

Modules complete in this genome
- PRPP biosynthesis, ribose-5P => PRPP (M00005)
- Pentose phosphate pathway, non-oxidative phase, fructose-6P => ribose-5P (M00007)
- Entner-Doudoroff pathway, glucose-6P => glyceraldehyde-3P + pyruvate (M00008)

Related pathways
- Glycolysis / Gluconeogenesis; Pentose and glucuronate interconversions; Galactose metabolism; Purine metabolism; Pyrimidine metabolism; Histidine metabolism; Glyoxylate and dicarboxylate metabolism; Vitamin B6 metabolism
